Pathway: Biosynthesis of cofactors - Rippkaea orientalis PCC 8801 (part 2 of 2)
KEGG pathway cyp01240
Organism: Rippkaea orientalis PCC 8801 (Prokaryotes > Bacteria > Cyanobacteriota > Rippkaea)
Derived from the reference map by orthology, which does not show that the pathway is active here.

[Cobalamin biosynthesis, cobyrinate a,c-diamide => cobalamin (module M00122, partly present)]
- Alternative to steps 3-4: Adenosyl cobyrinate hexaamide => Adenosyl cobinamide phosphate. Adenosyl cobyrinate hexaamide + D-1-Aminopropan-2-ol O-phosphate + ATP <=> Adenosyl cobinamide phosphate + ADP + Orthophosphate (R06529, EC 6.3.1.10). Catalysed by adenosylcobinamide-phosphate synthase: PCC8801_3805.
(5) Adenosyl cobinamide phosphate => Adenosine-GDP-cobinamide. Adenosyl cobinamide phosphate + GTP <=> Adenosine-GDP-cobinamide + Diphosphate (R05222, EC 2.7.7.62). Catalysed by adenosylcobinamide kinase / adenosylcobinamide-phosphate guanylyltransferase: PCC8801_1547.
(6) New starting compound: Dimethylbenzimidazole => N1-(5-Phospho-alpha-D-ribosyl)-5,6-dimethylbenzimidazole. Reaction R04148. No gene is listed for this step.
(7) N1-(5-Phospho-alpha-D-ribosyl)-5,6-dimethylbenzimidazole => alpha-Ribazole. Reaction R04594. No gene is listed for this step.
(8) Adenosine-GDP-cobinamide + alpha-Ribazole => Cobamide coenzyme. Cobamide coenzyme + GMP <=> Adenosine-GDP-cobinamide + alpha-Ribazole (R05223, EC 2.7.8.26). Catalysed by adenosylcobinamide-GDP ribazoletransferase: PCC8801_1169.

[Pimeloyl-ACP biosynthesis, BioC-BioH pathway, malonyl-ACP => pimeloyl-ACP (module M00572, partly present)]
(1) Malonyl-[acyl-carrier protein] => Malonyl-[acp] methyl ester. Reaction R09543. No gene is listed for this step.
(2) Malonyl-[acp] methyl ester => 3-Ketoglutaryl-[acp] methyl ester. Malonyl-[acp] methyl ester + Malonyl-[acyl-carrier protein] <=> 3-Ketoglutaryl-[acp] methyl ester + CO2 + Acyl-carrier protein (R10115, EC 2.3.1.179). Catalysed by 3-oxoacyl-[acyl-carrier-protein] synthase II: PCC8801_1179, PCC8801_3248.
(3) 3-Ketoglutaryl-[acp] methyl ester => 3-Hydroxyglutaryl-[acp] methyl ester. 3-Ketoglutaryl-[acp] methyl ester + NADPH + H+ <=> 3-Hydroxyglutaryl-[acp] methyl ester + NADP+ (R10116, EC 1.1.1.100). Catalysed by 3-oxoacyl-[acyl-carrier protein] reductase: PCC8801_1617, PCC8801_4265.
(4) 3-Hydroxyglutaryl-[acp] methyl ester => Enoylglutaryl-[acp] methyl ester. 3-Hydroxyglutaryl-[acp] methyl ester <=> Enoylglutaryl-[acp] methyl ester + H2O (R10117, EC 4.2.1.59). Catalysed by 3-hydroxyacyl-[acyl-carrier-protein] dehydratase: PCC8801_1948.
(5) Enoylglutaryl-[acp] methyl ester => Glutaryl-[acp] methyl ester. Enoylglutaryl-[acp] methyl ester + NADPH + H+ <=> Glutaryl-[acp] methyl ester + NADP+ (R10118, EC 1.3.1.10). Catalysed by enoyl-[acyl-carrier protein] reductase I: PCC8801_2057.
(6) Glutaryl-[acp] methyl ester => 3-Ketopimeloyl-[acp] methyl ester. Glutaryl-[acp] methyl ester + Malonyl-[acyl-carrier protein] <=> 3-Ketopimeloyl-[acp] methyl ester + CO2 + Acyl-carrier protein (R10119, EC 2.3.1.179). Catalysed by 3-oxoacyl-[acyl-carrier-protein] synthase II: PCC8801_1179, PCC8801_3248.
(7) 3-Ketopimeloyl-[acp] methyl ester => 3-Hydroxypimeloyl-[acp] methyl ester. 3-Ketopimeloyl-[acp] methyl ester + NADPH + H+ <=> 3-Hydroxypimeloyl-[acp] methyl ester + NADP+ (R10120, EC 1.1.1.100). Catalysed by 3-oxoacyl-[acyl-carrier protein] reductase: PCC8801_1617, PCC8801_4265.
(8) 3-Hydroxypimeloyl-[acp] methyl ester => Enoylpimeloyl-[acp] methyl ester. 3-Hydroxypimeloyl-[acp] methyl ester <=> Enoylpimeloyl-[acp] methyl ester + H2O (R10121, EC 4.2.1.59). Catalysed by 3-hydroxyacyl-[acyl-carrier-protein] dehydratase: PCC8801_1948.
(9) Enoylpimeloyl-[acp] methyl ester => Pimeloyl-[acyl-carrier protein] methyl ester. Enoylpimeloyl-[acp] methyl ester + NADPH + H+ <=> Pimeloyl-[acyl-carrier protein] methyl ester + NADP+ (R10122, EC 1.3.1.10). Catalysed by enoyl-[acyl-carrier protein] reductase I: PCC8801_2057.
(10) Pimeloyl-[acyl-carrier protein] methyl ester => Pimeloyl-[acyl-carrier protein]. Reaction R09725. No gene is listed for this step.

[De novo pyrimidine biosynthesis, glutamine (+ PRPP) => UMP (module M00051, partly present)]
(1) L-Glutamine => Carbamoyl phosphate. 2 ATP + L-Glutamine + HCO3- + H2O <=> 2 ADP + Orthophosphate + L-Glutamate + Carbamoyl phosphate (R00575, EC 6.3.5.5). Catalysed by carbamoyl-phosphate synthase large subunit: PCC8801_0628; carbamoyl-phosphate synthase small subunit: PCC8801_0381.
(2) Carbamoyl phosphate => N-Carbamoyl-L-aspartate. Carbamoyl phosphate + L-Aspartate <=> Orthophosphate + N-Carbamoyl-L-aspartate (R01397, EC 2.1.3.2). Catalysed by aspartate carbamoyltransferase catalytic subunit: PCC8801_3160.
(3) N-Carbamoyl-L-aspartate => (S)-Dihydroorotate. (S)-Dihydroorotate + H2O <=> N-Carbamoyl-L-aspartate (R01993, EC 3.5.2.3). Catalysed by dihydroorotase: PCC8801_2202, PCC8801_4419.
(4) (S)-Dihydroorotate => Orotate. (S)-Dihydroorotate + Fumarate <=> Orotate + Succinate (R01867, EC 1.3.98.1). Catalysed by dihydroorotate dehydrogenase (fumarate): PCC8801_0190. Alternatively: (S)-Dihydroorotate + Quinone <=> Orotate + Hydroquinone (R01868, EC 1.3.5.2). Catalysed by dihydroorotate dehydrogenase: PCC8801_1870.
(5) Orotate + 5-Phospho-alpha-D-ribose 1-diphosphate => Orotidine 5'-phosphate. Orotidine 5'-phosphate + Diphosphate <=> Orotate + 5-Phospho-alpha-D-ribose 1-diphosphate (R01870, EC 2.4.2.10). Catalysed by orotate phosphoribosyltransferase: PCC8801_3572; uridine monophosphate synthetase: PCC8801_2296.
(6) Orotidine 5'-phosphate => UMP. Orotidine 5'-phosphate <=> UMP + CO2 (R00965, EC 4.1.1.23). Catalysed by orotidine-5'-phosphate decarboxylase: PCC8801_3908; uridine monophosphate synthetase: PCC8801_2296.

[NAD biosynthesis, tryptophan => quinolinate => NAD (module M00912, partly present)]
(1) L-Tryptophan => L-Formylkynurenine. Reaction R00678. No gene is listed for this step.
(2) L-Formylkynurenine => L-Kynurenine. L-Formylkynurenine + H2O <=> Formate + L-Kynurenine (R01959, EC 3.5.1.9). Catalysed by arylformamidase: PCC8801_0049.
(3) L-Kynurenine => 3-Hydroxy-L-kynurenine. L-Kynurenine + Oxygen + NADPH + H+ <=> 3-Hydroxy-L-kynurenine + NADP+ + H2O (R01960, EC 1.14.13.9). Catalysed by kynurenine 3-monooxygenase: PCC8801_0812.
(4) 3-Hydroxy-L-kynurenine => 3-Hydroxyanthranilate. Reaction R02668. No gene is listed for this step.
(5) 3-Hydroxyanthranilate => 2-Amino-3-carboxymuconate semialdehyde. Reaction R02665. No gene is listed for this step.
(6) 2-Amino-3-carboxymuconate semialdehyde => Quinolinate. Quinolinate + H2O <=> 2-Amino-3-carboxymuconate semialdehyde (R04293). Non-enzymatic.
(7) Quinolinate => Nicotinate D-ribonucleotide. Reaction R03348 (PCC8801_4217), as in step 3 of module M00115.
(8) Nicotinate D-ribonucleotide => Deamino-NAD+. Reaction R03005 (PCC8801_0270), as in step 4 of module M00115.
(9) Deamino-NAD+ => NAD+. Reaction R00257 (PCC8801_0268, PCC8801_3032), as in step 5 of module M00115.

[Thiamine biosynthesis, prokaryotes, AIR (+ DXP/glycine) => TMP/TPP (module M00895, partly present)]
(1) Sulfur-carrier protein => Adenylyl-[sulfur-carrier protein]. Reaction R07459. No gene is listed for this step.
(2) Adenylyl-[sulfur-carrier protein] => Thiocarboxy-[sulfur-carrier protein]. Reaction R07461. No gene is listed for this step.
(3) New starting compound: Glycine => Iminoglycine. Glycine + Oxygen <=> Iminoglycine + Hydrogen peroxide (R07463, EC 1.4.3.19). Catalysed by glycine oxidase: PCC8801_0520.
(4) 1-Deoxy-D-xylulose 5-phosphate + Iminoglycine + Thiocarboxy-[sulfur-carrier protein] => 2-[(2R,5Z)-2-Carboxy-4-methylthiazol-5(2H)-ylidene]ethyl phosphate. 1-Deoxy-D-xylulose 5-phosphate + Iminoglycine + Thiocarboxy-[sulfur-carrier protein] <=> 2-[(2R,5Z)-2-Carboxy-4-methylthiazol-5(2H)-ylidene]ethyl phosphate + Sulfur-carrier protein + 2 H2O (R10247, EC 2.8.1.10). Catalysed by thiazole synthase: PCC8801_4109.
(5) 2-[(2R,5Z)-2-Carboxy-4-methylthiazol-5(2H)-ylidene]ethyl phosphate => 2-(2-Carboxy-4-methylthiazol-5-yl)ethyl phosphate. Reaction R09977. No gene is listed for this step.
(6) New starting compound: Aminoimidazole ribotide => 4-Amino-2-methyl-5-(phosphooxymethyl)pyrimidine. Aminoimidazole ribotide + S-Adenosyl-L-methionine <=> 4-Amino-2-methyl-5-(phosphooxymethyl)pyrimidine + 5'-Deoxyadenosine + L-Methionine + Formate + CO (R03472, EC 4.1.99.17). Catalysed by phosphomethylpyrimidine synthase: PCC8801_2662.
(7) 4-Amino-2-methyl-5-(phosphooxymethyl)pyrimidine => 4-Amino-5-hydroxymethyl-2-methylpyrimidine diphosphate. Reaction R04509. No gene is listed for this step.
(8) 4-Amino-5-hydroxymethyl-2-methylpyrimidine diphosphate + 2-(2-Carboxy-4-methylthiazol-5-yl)ethyl phosphate => Thiamin monophosphate. 4-Amino-5-hydroxymethyl-2-methylpyrimidine diphosphate + 2-(2-Carboxy-4-methylthiazol-5-yl)ethyl phosphate <=> Thiamin monophosphate + Diphosphate + CO2 (R10712, EC 2.5.1.3). Catalysed by thiamine-phosphate pyrophosphorylase: PCC8801_3432.
(9) Thiamin monophosphate => Thiamin diphosphate. ATP + Thiamin monophosphate <=> ADP + Thiamin diphosphate (R00617, EC 2.7.4.16). Catalysed by thiamine-monophosphate kinase: PCC8801_2839.

[Pantothenate biosynthesis, valine/L-aspartate => pantothenate (module M00119, partly present)]
(1) L-Valine <=> 3-Methyl-2-oxobutanoic acid. L-Valine + 2-Oxoglutarate <=> 3-Methyl-2-oxobutanoic acid + L-Glutamate (R01214, EC 2.6.1.42). Catalysed by branched-chain amino acid aminotransferase: PCC8801_2802.
(2) 3-Methyl-2-oxobutanoic acid => 2-Dehydropantoate. 5,10-Methylenetetrahydrofolate + 3-Methyl-2-oxobutanoic acid + H2O <=> Tetrahydrofolate + 2-Dehydropantoate (R01226, EC 2.1.2.11). Catalysed by 3-methyl-2-oxobutanoate hydroxymethyltransferase: PCC8801_4370.
(3) 2-Dehydropantoate => (R)-Pantoate. Reaction R02472. No gene is listed for this step.
(4) New starting compound: L-Aspartate => beta-Alanine. L-Aspartate <=> beta-Alanine + CO2 (R00489, EC 4.1.1.11). Catalysed by aspartate 1-decarboxylase: PCC8801_1838.
(5) (R)-Pantoate + beta-Alanine => Pantothenate. ATP + (R)-Pantoate + beta-Alanine <=> AMP + Diphosphate + Pantothenate (R02473, EC 6.3.2.1). Catalysed by pantoate ligase / CMP/dCMP kinase: PCC8801_1080.

[C1-unit interconversion, prokaryotes (module M00140, partly present)]
(1) Tetrahydrofolate => 5,10-Methylenetetrahydrofolate. 5,10-Methylenetetrahydrofolate + Glycine + H2O <=> Tetrahydrofolate + L-Serine (R00945, EC 2.1.2.1). Catalysed by glycine hydroxymethyltransferase: PCC8801_0756.
(2) 5,10-Methylenetetrahydrofolate <=> 5,10-Methenyltetrahydrofolate. 5,10-Methylenetetrahydrofolate + NADP+ <=> 5,10-Methenyltetrahydrofolate + NADPH (R01220, EC 1.5.1.5). Catalysed by methylenetetrahydrofolate dehydrogenase (NADP+) / methenyltetrahydrofolate cyclohydrolase: PCC8801_1592.
(3) 5,10-Methenyltetrahydrofolate <=> 10-Formyltetrahydrofolate. 5,10-Methenyltetrahydrofolate + H2O <=> 10-Formyltetrahydrofolate + H+ (R01655, EC 3.5.4.9). Catalysed by methylenetetrahydrofolate dehydrogenase (NADP+) / methenyltetrahydrofolate cyclohydrolase: PCC8801_1592.
(4) 10-Formyltetrahydrofolate => Tetrahydrofolate. Reaction R00943. No gene is listed for this step.

[Further reactions]
- Chorismate <=> 4-Hydroxybenzoate. 4-Hydroxybenzoate + Pyruvate <=> Chorismate (R01302, EC 4.1.3.40). Catalysed by chorismate lyase: PCC8801_1289.
- 4-Hydroxybenzoate + all-trans-Polyprenyl diphosphate => 4-Hydroxy-3-polyprenylbenzoate. all-trans-Polyprenyl diphosphate + 4-Hydroxybenzoate <=> 4-Hydroxy-3-polyprenylbenzoate + Diphosphate (R05000, EC 2.5.1.39). Catalysed by 4-hydroxybenzoate polyprenyltransferase: PCC8801_3679.
- 4-Hydroxy-3-polyprenylbenzoate => 2-Polyprenylphenol. 2-Polyprenylphenol + CO2 <=> 4-Hydroxy-3-polyprenylbenzoate (R04985, EC 4.1.1.98). Catalysed by 4-hydroxy-3-polyprenylbenzoate decarboxylase: PCC8801_3632; flavin prenyltransferase: PCC8801_3724.
- 2-Polyprenyl-6-methoxyphenol => 2-Methoxy-6-all-trans-polyprenyl-1,4-benzoquinol. 2-Polyprenyl-6-methoxyphenol + Oxygen <=> 2-Methoxy-6-all-trans-polyprenyl-1,4-benzoquinol + H2O (R12658, EC 1.14.13.-). Catalysed by 2-octaprenyl-6-methoxyphenol hydroxylase: PCC8801_1505.
- Coproporphyrin III => Fe-coproporphyrin III. Fe-coproporphyrin III + 2 H+ <=> Coproporphyrin III + Fe2+ (R11329, EC 4.99.1.9). Catalysed by protoporphyrin/coproporphyrin ferrochelatase: PCC8801_0320, PCC8801_1734.
- D-Fructose 6-phosphate => D-Mannose 6-phosphate. D-Mannose 6-phosphate <=> D-Fructose 6-phosphate (R00772, EC 5.3.1.8). Catalysed by mannose-6-phosphate isomerase: PCC8801_1114, PCC8801_1496.
- 7,8-Dihydroneopterin => 6-(Hydroxymethyl)-7,8-dihydropterin. 7,8-Dihydroneopterin <=> Glycolaldehyde + 6-(Hydroxymethyl)-7,8-dihydropterin (R03504, EC 4.1.2.25). Catalysed by 7,8-dihydroneopterin aldolase/epimerase/oxygenase: PCC8801_0444.
- 6-(Hydroxymethyl)-7,8-dihydropterin => Dihydropteroate. 6-(Hydroxymethyl)-7,8-dihydropterin + 4-Aminobenzoate <=> Dihydropteroate + H2O (R03066, EC 2.5.1.15). Catalysed by dihydropteroate synthase: PCC8801_2354.
- 6-Hydroxymethyl-7,8-dihydropterin diphosphate => Dihydropteroate. 6-Hydroxymethyl-7,8-dihydropterin diphosphate + 4-Aminobenzoate <=> Diphosphate + Dihydropteroate (R03067, EC 2.5.1.15). Catalysed by dihydropteroate synthase: PCC8801_2354.
- Dihydropteroate => Dihydrofolate. ATP + Dihydropteroate + L-Glutamate <=> ADP + Orthophosphate + Dihydrofolate (R02237, EC 6.3.2.12, 6.3.2.17). Catalysed by dihydrofolate synthase / folylpolyglutamate synthase: PCC8801_0207, PCC8801_2807.
- UDP-glucose => UDP-glucuronate. UDP-glucose + H2O + 2 NAD+ <=> UDP-glucuronate + 2 NADH + 2 H+ (R00286, EC 1.1.1.22). Catalysed by UDPglucose 6-dehydrogenase: PCC8801_0894.
- 3-Amino-2-oxopropyl phosphate => Pyridoxine phosphate. 3-Amino-2-oxopropyl phosphate + 1-Deoxy-D-xylulose 5-phosphate <=> Pyridoxine phosphate + Orthophosphate + 2 H2O (R05838, EC 2.6.99.2). Catalysed by pyridoxine 5-phosphate synthase: PCC8801_4015.
- Pyridoxine phosphate => Pyridoxal phosphate. Pyridoxine phosphate + Oxygen <=> Hydrogen peroxide + Pyridoxal phosphate (R00278, EC 1.4.3.5). Catalysed by pyridoxamine 5'-phosphate oxidase: PCC8801_0930, PCC8801_2144.
- Thiamin monophosphate => Thiamine. Thiamin monophosphate + H2O <=> Thiamine + Orthophosphate (R02135, EC 3.1.3.1). Catalysed by alkaline phosphatase: PCC8801_1983.
- 5-Amino-6-(1-D-ribitylamino)uracil => 5-Amino-5-(4-hydroxybenzyl)-6-(D-ribitylimino)-5,6-dihydrouracil. 5-Amino-6-(1-D-ribitylamino)uracil + L-Tyrosine + S-Adenosyl-L-methionine <=> 5-Amino-5-(4-hydroxybenzyl)-6-(D-ribitylimino)-5,6-dihydrouracil + Iminoglycine + L-Methionine + 5'-Deoxyadenosine (R12161, EC 2.5.1.147). Catalysed by 5-amino-6-(D-ribitylamino)uracil---L-tyrosine 4-hydroxyphenyl transferase: PCC8801_3080.
- 5-Amino-5-(4-hydroxybenzyl)-6-(D-ribitylimino)-5,6-dihydrouracil => 7,8-Didemethyl-8-hydroxy-5-deazariboflavin. 5-Amino-5-(4-hydroxybenzyl)-6-(D-ribitylimino)-5,6-dihydrouracil + S-Adenosyl-L-methionine <=> 7,8-Didemethyl-8-hydroxy-5-deazariboflavin + Ammonia + L-Methionine + 5'-Deoxyadenosine (R12162, EC 4.3.1.32). Catalysed by 7,8-didemethyl-8-hydroxy-5-deazariboflavin synthase: PCC8801_3695.
- 7,8-Diaminononanoate => Dethiobiotin. ATP + 7,8-Diaminononanoate + CO2 <=> ADP + Orthophosphate + Dethiobiotin (R03182, EC 6.3.3.3). Catalysed by dethiobiotin synthetase: PCC8801_2678.
- (2R)-O-Phospho-3-sulfolactate => (2R)-3-Sulfolactate. (2R)-O-Phospho-3-sulfolactate + H2O <=> (2R)-3-Sulfolactate + Orthophosphate (R05789, EC 3.1.3.71). Catalysed by 2-phosphosulfolactate phosphatase: PCC8801_1487.
- 3-Aminopropanal => beta-Alanine. 3-Aminopropanal + NAD+ + H2O <=> beta-Alanine + NADH + H+ (R00904, EC 1.2.1.3). Catalysed by aldehyde dehydrogenase (NAD+): PCC8801_1527.
- gamma-L-Glutamyl-L-cysteine => Glutathione. ATP + gamma-L-Glutamyl-L-cysteine + Glycine <=> ADP + Orthophosphate + Glutathione (R00497, EC 6.3.2.3). Catalysed by glutathione synthase: PCC8801_4010.
- 7,8-Dihydroneopterin 3'-triphosphate => 7,8-Dihydroneopterin. 7,8-Dihydroneopterin 3'-triphosphate + 3 H2O <=> 7,8-Dihydroneopterin + 3 Orthophosphate (R04620, EC 3.1.3.1). Catalysed by alkaline phosphatase: PCC8801_1983; alkaline phosphatase D: PCC8801_0884, PCC8801_4022.
- Chorismate => 4-Amino-4-deoxychorismate. Chorismate + L-Glutamine <=> 4-Amino-4-deoxychorismate + L-Glutamate (R01716, EC 2.6.1.85). Catalysed by para-aminobenzoate synthetase component I: PCC8801_2866.
- 4-Amino-4-deoxychorismate => 4-Aminobenzoate. 4-Amino-4-deoxychorismate <=> 4-Aminobenzoate + Pyruvate (R05553, EC 4.1.3.38). Catalysed by 4-amino-4-deoxychorismate lyase: PCC8801_4306.
- Phytyl diphosphate + Homogentisate => 2-Methyl-6-phytylquinol. Phytyl diphosphate + Homogentisate <=> 2-Methyl-6-phytylquinol + Diphosphate + CO2 (R07500, EC 2.5.1.115). Catalysed by homogentisate phytyltransferase / homogentisate geranylgeranyltransferase: PCC8801_0012.
- 2,3-Dimethyl-5-phytylquinol <=> gamma-Tocopherol (R07502, EC 5.5.1.24). Catalysed by tocopherol cyclase: PCC8801_1078.
- gamma-Tocopherol => alpha-Tocopherol. S-Adenosyl-L-methionine + gamma-Tocopherol <=> S-Adenosyl-L-homocysteine + alpha-Tocopherol (R07236, EC 2.1.1.95). Catalysed by tocopherol O-methyltransferase: PCC8801_0328.
- 2-Methyl-6-phytylquinol <=> delta-Tocopherol (R07503, EC 5.5.1.24). Catalysed by tocopherol cyclase: PCC8801_1078.
- delta-Tocopherol => beta-Tocopherol. delta-Tocopherol + S-Adenosyl-L-methionine <=> beta-Tocopherol + S-Adenosyl-L-homocysteine (R07504, EC 2.1.1.95). Catalysed by tocopherol O-methyltransferase: PCC8801_0328.
- Heme => Heme O. Heme + H2O + trans,trans-Farnesyl diphosphate <=> Heme O + Diphosphate (R07411, EC 2.5.1.141). Catalysed by heme o synthase: PCC8801_0255.
- Heme O => Heme A. Heme O + H2O + 2 Acceptor <=> Heme A + 2 Reduced acceptor (R07412, EC 1.17.99.9). Catalysed by heme a synthase: PCC8801_0256.
- GTP => 7,8-Dihydroneopterin 3'-triphosphate. GTP + H2O <=> 7,8-Dihydroneopterin 3'-triphosphate + Formate (R00424, EC 3.5.4.16). Catalysed by GTP cyclohydrolase IA: PCC8801_0864, PCC8801_0912.
- 7,8-Dihydroneopterin 3'-triphosphate => 6-Pyruvoyltetrahydropterin. 7,8-Dihydroneopterin 3'-triphosphate <=> 6-Pyruvoyltetrahydropterin + Triphosphate (R04286, EC 4.2.3.12). Catalysed by 6-pyruvoyltetrahydropterin/6-carboxytetrahydropterin synthase: PCC8801_0124, PCC8801_2427.
- 4-Methyl-5-(2-phosphooxyethyl)thiazole + 4-Amino-5-hydroxymethyl-2-methylpyrimidine diphosphate => Thiamin monophosphate. 4-Amino-5-hydroxymethyl-2-methylpyrimidine diphosphate + 4-Methyl-5-(2-phosphooxyethyl)thiazole <=> Diphosphate + Thiamin monophosphate (R03223, EC 2.5.1.3). Catalysed by thiamine-phosphate pyrophosphorylase: PCC8801_3432.
- NAD+ => NADP+. ATP + NAD+ <=> ADP + NADP+ (R00104, EC 2.7.1.23). Catalysed by NAD+ kinase: PCC8801_0066, PCC8801_4353.
- Tetrahydrofolate <=> THF-L-glutamate. ATP + Tetrahydrofolate + L-Glutamate <=> ADP + Orthophosphate + THF-L-glutamate (R00942, EC 6.3.2.17). Catalysed by dihydrofolate synthase / folylpolyglutamate synthase: PCC8801_0207, PCC8801_2807.
- UDP-glucuronate <=> UDP-D-galacturonate (R01385, EC 5.1.3.6). Catalysed by UDP-glucuronate 4-epimerase: PCC8801_3879.
- Enzyme N6-(dihydrolipoyl)lysine <=> Enzyme N6-(lipoyl)lysine. Enzyme N6-(dihydrolipoyl)lysine + NAD+ <=> Enzyme N6-(lipoyl)lysine + NADH + H+ (R07618, EC 1.8.1.4). Catalysed by dihydrolipoyl dehydrogenase: PCC8801_3920.
- L-Methionine => S-Adenosyl-L-methionine. Orthophosphate + Diphosphate + S-Adenosyl-L-methionine <=> ATP + L-Methionine + H2O (R00177, EC 2.5.1.6). Catalysed by S-adenosylmethionine synthetase: PCC8801_1832, PCC8801_3004.
- Nicotinate => Nicotinate D-ribonucleotide. Nicotinate D-ribonucleotide + Diphosphate + ADP + Orthophosphate <=> Nicotinate + 5-Phospho-alpha-D-ribose 1-diphosphate + ATP + H2O + H+ (R01724, EC 6.3.4.21). Catalysed by nicotinate phosphoribosyltransferase: PCC8801_0271.
- Cob(I)alamin => Cobamide coenzyme. ATP + Cob(I)alamin <=> Triphosphate + Cobamide coenzyme (R01492, EC 2.5.1.17). Catalysed by cob(I)alamin adenosyltransferase: PCC8801_2534.
- 3-(4-Hydroxyphenyl)pyruvate => Homogentisate. 3-(4-Hydroxyphenyl)pyruvate + Oxygen <=> Homogentisate + CO2 (R02521, EC 1.13.11.27). Catalysed by 4-hydroxyphenylpyruvate dioxygenase: PCC8801_3411.
- L-Cysteine => [Enzyme]-S-sulfanylcysteine. [Enzyme]-cysteine + L-Cysteine <=> [Enzyme]-S-sulfanylcysteine + L-Alanine (R07460, EC 2.8.1.7). Catalysed by cysteine desulfurase: PCC8801_1063, PCC8801_1783, PCC8801_4043.
- Octanoic acid => [Lipoyl-carrier protein E2]-N6-octanoyl-L-lysine. ATP + Octanoic acid + Lipoyl-carrier protein E2 <=> [Lipoyl-carrier protein E2]-N6-octanoyl-L-lysine + AMP + Diphosphate (R12429, EC 6.3.1.20). Catalysed by lipoate---protein ligase: PCC8801_2744.
- THF-polyglutamate <=> THF-polyglutamate. ATP + THF-polyglutamate(n) + L-Glutamate <=> ADP + Orthophosphate + THF-polyglutamate(n+1) (R04241, EC 6.3.2.17). Catalysed by dihydrofolate synthase / folylpolyglutamate synthase: PCC8801_0207, PCC8801_2807.

[Other genes on the map]
- PCC8801_1439: 2-amino-4-hydroxy-6-hydroxymethyldihydropteridine pyrophosphokinase [K00950; EC 2.7.6.3]
- PCC8801_3168: 2-amino-4-hydroxy-6-hydroxymethyldihydropteridine pyrophosphokinase [K00950; EC 2.7.6.3]

[Modules complete in this genome]
- Adenine ribonucleotide biosynthesis, IMP => ADP,ATP (M00049)
- Pyrimidine ribonucleotide biosynthesis, UMP => UDP/UTP,CDP/CTP (M00052)
- NAD biosynthesis, aspartate => quinolinate => NAD (M00115)
- Coenzyme A biosynthesis, pantothenate => CoA (M00120)
- Heme biosynthesis, plants and bacteria, glutamate => heme (M00121)
- Lipoic acid biosynthesis, plants and bacteria, octanoyl-ACP => dihydrolipoyl-E2/H (M00881)
- Molybdenum cofactor biosynthesis, GTP => molybdenum cofactor (M00880)
- Phylloquinone biosynthesis, chorismate (+ phytyl-PP) => phylloquinol (M00932)
- Biotin biosynthesis, BioU pathway, pimeloyl-ACP/CoA => biotin (M00950)
